One subsystem of Path2Models BMID000000142562, a genome-scale metabolic model of Mycoplasma genitalium M6282: 22 reactions and 22 genes.
The model assigns no subsystems; reactions are grouped by the KEGG pathway of their KEGG reaction, so a group may be only a fragment of its pathway. Arrows are two-way because the pipeline did not curate directions.

- (6S)-5,6,7,8-tetrahydrofolate + N-formylmethionyl-tRNA(fMet) <=> 10-formyltetrahydrofolate(2-) + Met-tRNA(Met) in the intracellular. 10-Formyltetrahydrofolate:L-methionyl-tRNA N-formyltransferase (EC 2.1.2.9), encoded by CM3_02310.
- H(+) + diphosphate(3-) + AMP + Met-tRNA(Met) <=> ATP + L-methionine zwitterion + tRNA(Met) in the intracellular. L-Methionine:tRNAMet ligase (AMP-forming) (EC 6.1.1.10), encoded by CM3_00110.
- H(+) + ATP + L-cysteine zwitterion + tRNA(Cys) <=> diphosphate(3-) + AMP + L-cysteinyl-tRNA(Cys) in the intracellular. L-Cysteine:tRNA(Cys) ligase (AMP-forming) (EC 6.1.1.16), encoded by CM3_01585.
- H(+) + diphosphate(3-) + AMP + L-isoleucyl-tRNA(Ile) <=> L-isoleucine zwitterion + ATP + tRNA(Ile) in the intracellular. L-Isoleucine:tRNA(Ile) ligase (AMP-forming) (EC 6.1.1.5), encoded by CM3_02180.
- H(+) + diphosphate(3-) + AMP + Asn-tRNA(Asn) <=> L-asparagine zwitterion + ATP + tRNA(Asn) in the intracellular. L-Asparagine:tRNA(Asn) ligase (AMP-forming) (EC 6.1.1.22), encoded by CM3_00695.
- H(+) + diphosphate(3-) + AMP + L-histidyl-tRNA(His) <=> L-histidine zwitterion + ATP + tRNA(His) in the intracellular. L-Histidine:tRNA(His) ligase (AMP-forming) (EC 6.1.1.21), encoded by CM3_00195.
- H(+) + diphosphate(3-) + AMP + L-phenylalanyl-tRNA(Phe) <=> ATP + tRNA(Phe) + L-phenylalanine in the intracellular. L-Phenylalanine:tRNA(Ala) ligase (AMP-forming) (EC 6.1.1.20), encoded by CM3_01225 or CM3_01230.
- 2 H(+) + diphosphate(3-) + AMP + Arg-tRNA(Arg) <=> ATP + L-argininium(1+) + tRNA(Arg) in the intracellular. L-Arginine:tRNA(Arg) ligase (AMP-forming) (EC 6.1.1.19), encoded by CM3_02380.
- H(+) + diphosphate(3-) + AMP + glycyl-tRNA(Gly) <=> glycine + ATP + tRNA(Gly) in the intracellular. glycine:tRNA(Gly) ligase (AMP-forming) (EC 6.1.1.14), encoded by CM3_01575.
- ATP + L-aspartate(1-) + tRNA(Asp) <=> diphosphate(3-) + AMP + L-aspartyl-tRNA(Asn) in the intracellular. L-Aspartate:tRNA(Asp) ligase (AMP-forming) (EC 6.1.1.12, 6.1.1.23), encoded by CM3_00200.
- H2O + ATP + L-glutamine zwitterion + L-aspartyl-tRNA(Asn) <=> 2 H(+) + ADP + L-glutamate + Asn-tRNA(Asn) + phosphate in the intracellular. Asp-tRNA(Asn):L-glutamine amido-ligase (ADP-forming) (EC 6.3.5.6), encoded by CM3_00620 or CM3_00625.
- ATP + L-glutamate + tRNA(Glu) <=> diphosphate(3-) + AMP + L-glutamyl-tRNA(Glu) in the intracellular. L-glutamate:tRNA(Glu) ligase (AMP-forming) (EC 6.1.1.17, 6.1.1.24), encoded by CM3_02845.
- H2O + ATP + L-glutamine zwitterion + L-glutamyl-tRNA(Glu) <=> 2 H(+) + ADP + L-glutamate + Gln-tRNA(Gln) + phosphate in the intracellular. Glu-tRNA(Gln):L-glutamine amido-ligase(ADP-forming) (EC 6.3.5.7), encoded by CM3_00620 or CM3_00625.
- H(+) + diphosphate(3-) + AMP + L-seryl-tRNA(Ser) <=> ATP + L-serine + tRNA(Ser) in the intracellular. L-Serine:tRNA(Ser) ligase (AMP-forming) (EC 6.1.1.11), encoded by CM3_00025.
- H(+) + ATP + L-serine + tRNA(Sec) <=> diphosphate(3-) + AMP + L-seryl-tRNA(Sec) in the intracellular. L-serine:tRNASec ligase (AMP-forming) (EC 6.1.1.11), encoded by CM3_00025.
- H(+) + diphosphate(3-) + AMP + L-valyl-tRNA(Val) <=> L-valine zwitterion + ATP + tRNA(Val) in the intracellular. L-Valine:tRNAVal ligase (AMP-forming) (EC 6.1.1.9), encoded by CM3_02095.
- H(+) + diphosphate(3-) + AMP + Ala-tRNA(Ala) <=> ATP + L-alanine zwitterion + tRNA(Ala) in the intracellular. L-Alanine:tRNA(Ala) ligase (AMP-forming) (EC 6.1.1.7), encoded by CM3_01860.
- H(+) + ATP + L-lysinium(1+) + MNXM95609 <=> diphosphate(3-) + AMP + L-lysyl-tRNA(Lys) in the intracellular. L-Lysine:tRNALys ligase (AMP-forming) (EC 6.1.1.6), encoded by CM3_00820.
- H(+) + diphosphate(3-) + AMP + Leu-tRNA(Leu) <=> L-leucine zwitterion + ATP + tRNA(Leu) in the intracellular. L-Leucine:tRNA(Leu) ligase (AMP-forming) (EC 6.1.1.4), encoded by CM3_01690.
- H(+) + diphosphate(3-) + AMP + L-threonyl-tRNA(Thr) <=> L-threonine zwitterion + ATP + tRNA(Thr) in the intracellular. L-Threonine:tRNA(Thr) ligase (AMP-forming) (EC 6.1.1.3), encoded by CM3_02365.
- H(+) + diphosphate(3-) + AMP + L-tryptophyl-tRNA(Trp) <=> ATP + tRNA(Trp) + L-tryptophan zwitterion in the intracellular. L-Tryptophan -tRNA(Trp) ligase (AMP-forming) (EC 6.1.1.2), encoded by CM3_00765.
- H(+) + diphosphate(3-) + AMP + L-prolyl-tRNA(Pro) <=> L-proline + ATP + tRNA(Pro) in the intracellular. L-proline:tRNA(Pro) ligase (AMP-forming) (EC 6.1.1.15), encoded by CM3_01785.

Genes: CM3_02310, CM3_02180, CM3_00695, CM3_00195, CM3_01225, CM3_01230, CM3_02380, CM3_01585, CM3_01575, CM3_00200, CM3_00025, CM3_00110, CM3_02095, CM3_01860, CM3_00820, CM3_01690, CM3_02365, CM3_00765, CM3_01785, CM3_02845, CM3_00620, CM3_00625

Subsystem: Aminoacyl-tRNA biosynthesis